haemobos (tomstoten/bionetwork_project): genome-scale metabolic model of an organism or community that the file does not name
File haemobos.sbml in the GitHub repository tomstoten/bionetwork_project.

The model has 307 reactions, 304 metabolites and 0 genes. Metabolites by compartment: cytosol 251, extracellular 53.
The model file names no subsystems; reactions are grouped by the subsystem or pathway that their identifiers have in BiGG, VMH, KEGG or MetaCyc, so a group may be only a fragment of its pathway.

Subsystems (reactions, genes):
- Reactions with no subsystem: 121, 0
- Exchange and demand reactions: 54, 0
- Transport: 48, 0
- Purine metabolism: 6, 0
- Histidine metabolism: 5, 0
- Chloroalkane and chloroalkene degradation: 5, 0
- Sulfur metabolism: 4, 0
- Glycine, serine and threonine metabolism: 4, 0
- Arginine and proline metabolism: 4, 0
- Alanine, aspartate and glutamate metabolism: 2, 0
- Pyrimidine metabolism: 2, 0
- superpathway of fatty acid biosynthesis initiation (E. coli): 2, 0
- Lysine degradation: 2, 0
- lupanine biosynthesis: 2, 0
- pyoverdine I biosynthesis: 2, 0
- Riboflavin metabolism: 2, 0
- pyrimidine deoxyribonucleotides de novo biosynthesis II: 2, 0
- Glycerolipid metabolism: 2, 0
- Vitamin B6 metabolism: 2, 0
- Nicotinate and nicotinamide metabolism: 2, 0
- Cyanoamino acid metabolism: 2, 0
- Carotenoid biosynthesis: 2, 0
- Glycerophospholipid metabolism: 2, 0
- pyridoxal 5'-phosphate biosynthesis II: 1, 0
- L-phenylalanine degradation III: 1, 0
- L-tyrosine degradation III: 1, 0
- 4-aminophenol degradation: 1, 0
- Glycolysis / Gluconeogenesis: 1, 0
- Porphyrin and chlorophyll metabolism: 1, 0
- nitrite-dependent anaerobic methane oxidation: 1, 0
- superpathway of phospholipid biosynthesis I (bacteria): 1, 0
- Valine, leucine and isoleucine biosynthesis: 1, 0
- superpathway of histidine, purine, and pyrimidine biosynthesis: 1, 0
- NAD/NADH phosphorylation and dephosphorylation: 1, 0
- superpathway of purine nucleotides de novo biosynthesis II: 1, 0
- One carbon pool by folate: 1, 0
- superpathway of phospholipid biosynthesis II (plants): 1, 0
- superpathway of indole-3-acetate conjugate biosynthesis: 1, 0
- indole-3-acetate inactivation II: 1, 0
- suberin monomers biosynthesis: 1, 0
- Inositol phosphate metabolism: 1, 0
- Biosynthesis of 12-, 14- and 16-membered macrolides: 1, 0
- nitrogen fixation II (flavodoxin): 1, 0
- superpathway of cytosolic glycolysis (plants), pyruvate dehydrogenase and TCA cycle: 1, 0
- Glutathione metabolism: 1, 0
- lovastatin biosynthesis: 1, 0
- trichloroethene degradation: 1, 0
- Starch and sucrose metabolism: 1, 0
- histamine degradation: 1, 0
- 1,3-propanediol biosynthesis (engineered): 1, 0
- iron reduction and absorption: 1, 0

Biomass reaction Biomass Reaction: 0.4 Protein biosynthesis + 0.15 RNA transcription + 0.05 DNA replication + 0.05 Lipid + 0.2 Cofactor Pool + 20 H2O + 20 ATP => Biomass + 20 ADP + 20 Phosphate